AGORA2 Streptococcus constellatus subsp constellatus SK53: Vitamin B6 metabolism
Organism: Streptococcus constellatus subsp constellatus SK53
5 reactions and 4 genes.

reaction | equation | compartment | EC | gene rule | PMID
4-Hydroxy-L-threonine synthase | H2O + O-Phospho-4-hydroxy-L-threonine → 4-Hydroxy-L-threonine + phosphate | cytosol | 4.2.3.1 | g.24158.CDS.1574 | -
Erythrose 4-phosphate dehydrogenase | D-Erythrose 4-phosphate + H2O + NAD+ ⇌ 4-Phospho-D-erythronate + 2 H+ + NADH | cytosol | 1.2.1.72 | 1095730.3.897.peg | -
Pyridoxamine Kinase | ATP + Pyridoxamine → ADP + H+ + Pyridoxamine 5-phosphate | cytosol | 2.7.1.35 | g.24158.CDS.189 | -
Pyridoxal Kinase | ATP + Pyridoxal → ADP + H+ + Pyridoxal 5-phosphate | cytosol | 2.7.1.35 | 1095730.3.1246_12.peg | -
Pyridoxine Kinase | ATP + Pyridoxine → ADP + H+ + Pyridoxine 5-phosphate | cytosol | 2.7.1.35 | g.24158.CDS.189 | -